Cardiolipin Biosynthesis CL(14:1(9Z)/14:1(9Z)/18:1(9Z)/20:4(5Z,8Z,11Z,14Z)) (SMP0097049, PW098072)

Organism: Drosophila melanogaster
Category: Metabolite Pathway / Metabolic

Reactions
1. NADH + Dihydroxyacetone phosphate + Hydrogen Ion => NAD + Glycerol 3-phosphate; catalyst: Glycerol-3-phosphate dehydrogenase [NAD(+)], cytoplasmic (Gpdh)
2. Myristoleoyl-CoA + Glycerol 3-phosphate => Coenzyme A + LPA(14:1(9Z)/0:0); catalyst: BcDNA.GH07066 (mino)
3. Myristoleoyl-CoA + LPA(14:1(9Z)/0:0) => Coenzyme A + PA(14:1(9Z)/14:1(9Z)); catalyst: 1-acyl-sn-glycerol-3-phosphate acyltransferase (Agpat1)
4. Transport: PA(14:1(9Z)/14:1(9Z)) [Mitochondrial Outer Membrane] => PA(14:1(9Z)/14:1(9Z)) [Mitochondrial Inner Membrane]
5. Cytidine triphosphate + PA(14:1(9Z)/14:1(9Z)) => CDP-DG(14:1(9Z)/14:1(9Z)) + Pyrophosphate; catalyst: Phosphatidate cytidylyltransferase (CdsA-RA); EC 2.7.7.41
6. CDP-DG(14:1(9Z)/14:1(9Z)) + Glycerol 3-phosphate => Cytidine monophosphate + PGP(14:1(9Z)/14:1(9Z)); catalyst: CDP-diacylglycerol--glycerol-3-phosphate 3-phosphatidyltransferase (PL D); EC 2.7.8.5
7. Water + PGP(14:1(9Z)/14:1(9Z)) => PG(14:1(9Z)/14:1(9Z)) + Phosphate; catalyst: Phosphatidylglycerophosphatase and protein-tyrosine phosphatase 1 (PTPMT1)
8. CDP-DG(18:1(9Z)/20:4(5Z,8Z,11Z,14Z)) + PG(14:1(9Z)/14:1(9Z)) => Cytidine monophosphate + CL(14:1(9Z)/14:1(9Z)/18:1(9Z)/20:4(5Z,8Z,11Z,14Z)); catalyst: Probable cardiolipin synthase (CMP-forming) (CLS)

Linked pathways
Glycolysis via Dihydroxyacetone phosphate

Proteins
Phosphatidate cytidylyltransferase (CdsA-RA, B6IDT4); BcDNA.GH07066 (mino, Q9Y137); 1-acyl-sn-glycerol-3-phosphate acyltransferase (Agpat1, Q9VYJ4); Glycerol-3-phosphate dehydrogenase [NAD(+)], cytoplasmic (Gpdh, Q9VML0); CDP-diacylglycerol--glycerol-3-phosphate 3-phosphatidyltransferase (PL D, Q9VE36); Phosphatidylglycerophosphatase and protein-tyrosine phosphatase 1 (PTPMT1, Q9VCI6); Probable cardiolipin synthase (CMP-forming) (CLS, Q9VBN4)

Metabolites
CDP-DG(14:1(9Z)/14:1(9Z)); CDP-DG(18:1(9Z)/20:4(5Z,8Z,11Z,14Z)); CL(14:1(9Z)/14:1(9Z)/18:1(9Z)/20:4(5Z,8Z,11Z,14Z)); Coenzyme A; Cytidine monophosphate; Cytidine triphosphate; Dihydroxyacetone phosphate; Glycerol 3-phosphate; Hydrogen Ion; LPA(14:1(9Z)/0:0); Myristoleoyl-CoA; NAD; NADH; PA(14:1(9Z)/14:1(9Z)); PG(14:1(9Z)/14:1(9Z)); PGP(14:1(9Z)/14:1(9Z)); Phosphate; Pyrophosphate; Water

Summary
Cardiolipin (CL) is an important component of the inner mitochondrial membrane where it constitutes about 20% of the total lipid composition. It is essential for the optimal function of numerous enzymes that are involved in mitochondrial energy metabolism (Wikipedia). Cardiolipin biosynthesis occurs mainly in the mitochondria, but there also exists an alternative synthesis route for CDP-diacylglycerol that takes place in the endoplasmic reticulum. This second route may supplement this pathway. All membrane-localized enzymes are coloured dark green in the image. First, dihydroxyacetone phosphate (or glycerone phosphate) from glycolysis is used by the cytosolic enzyme glycerol-3-phosphate dehydrogenase [NAD(+)] to synthesize sn-glycerol 3-phosphate. Second, the mitochondrial outer membrane enzyme glycerol-3-phosphate acyltransferase esterifies an acyl-group to the sn-1 position of sn-glycerol 3-phosphate to form 1-acyl-sn-glycerol 3-phosphate (lysophosphatidic acid or LPA). Third, the enzyme 1-acyl-sn-glycerol-3-phosphate acyltransferase converts LPA into phosphatidic acid (PA or 1,2-diacyl-sn-glycerol 3-phosphate) by esterifying an acyl-group to the sn-2 position of the glycerol backbone. PA is then transferred to the inner mitochondrial membrane to continue cardiolipin synthesis. Fourth, magnesium-dependent phosphatidate cytidylyltransferase catalyzes the conversion of PA into CDP-diacylglycerol. Fifth, CDP-diacylglycerol--glycerol-3-phosphate 3-phosphatidyltransferase synthesizes phosphatidylglycerophosphate (PGP). Sixth, phosphatidylglycerophosphatase and protein-tyrosine phosphatase dephosphorylates PGP to form phosphatidylglycerol (PG). Last, cardiolipin synthase catalyzes the synthesis of cardiolipin by transferring a phosphatidyl group from a second CDP-diacylglycerol to PG. It requires a divalent metal cation cofactor.

References
PMID 21676256, PMID 22409430, PMID 21985965, PMID 10731132, PMID 12537568, PMID 12537572